Starch and sucrose metabolism - Agarivorans sp. QJM3NY_29
KEGG pathway agaq00500
Organism: Agarivorans sp. QJM3NY_29 (Prokaryotes > Bacteria > other Gammaproteobacteria > Agarivorans)
Genes are placed on KEGG's reference pathway by orthology. The organism may not use every step.
Only part of this genome's gene assignments is listed here.
Class: Metabolism > Carbohydrate metabolism

Reactions
- alpha,alpha-Trehalose => alpha,alpha'-Trehalose 6-phosphate. alpha,alpha-Trehalose + Protein N(pi)-phospho-L-histidine <=> alpha,alpha'-Trehalose 6-phosphate + Protein histidine (R02780, EC 2.7.1.201). Catalysed by sugar PTS system EIIA component: crr (ACRRS0_14395).
- 6-Phospho-beta-D-glucosyl-(1,4)-D-glucose => D-Glucose 6-phosphate + D-Glucose. 6-Phospho-beta-D-glucosyl-(1,4)-D-glucose + H2O <=> D-Glucose + D-Glucose 6-phosphate (R00839, EC 3.2.1.86). Catalysed by 6-phospho-beta-glucosidase: ACRRS0_20195.
- Maltose => Maltose 6'-phosphate. Protein N(pi)-phospho-L-histidine + Maltose <=> Protein histidine + Maltose 6'-phosphate (R04111, EC 2.7.1.208). Catalysed by sugar PTS system EIIA component: crr.
